Nucleotide sugar metabolism in Lactococcus garvieae IPLA 31405
Subsystem of AGORA2 Lactococcus garvieae IPLA 31405, a genome-scale metabolic model of Lactococcus garvieae IPLA 31405, version 2.01. It holds 5 reactions and 13 genes.
Reactions are grouped by the subsystem they have in other AGORA2 strains.

1. CDP-3,6-dideoxy-D-glucose 2-epimerase
   CDP-3,6-dideoxy-D-glucose <-> CDP-3,6-dideoxy-D-mannose  (cytoplasm)
   Genes: Y7C_RS09745 or WP_003134247.1 or Y7C_RS09740

2. Glucose-1-Phosphate Thymidylyltransferase, EC 2.7.7.24
   dTTP + D-Glucose 1-phosphate + H+ -> dTDP-glucose(2-) + Diphosphate  (cytoplasm)
   Genes: WP_003133684.1 or Y7C_RS02755
   MetaNetX MNXR69063

3. DTDPglucose 4, 6-Dehydratase, EC 4.2.1.46
   dTDP-glucose(2-) -> dTDP-4-dehydro-6-deoxy-alpha-D-glucose(2-) + H2O  (cytoplasm)
   Genes: WP_003133687.1 or Y7C_RS02770
   MetaNetX MNXR5009

4. ADP:D-ribose-5-phosphate adenylyltransferase
   ADP + H+ + alpha-D-Ribose 5-phosphate <-> ADPribose + phosphate  (cytoplasm)
   Genes: WP_004256313.1 or Y7C_RS05090 or Y7C_RS02865 or WP_003133708.1

5. ATP:D-ribose-5-phosphate 1-phosphotransferase
   ATP + alpha-D-Ribose 5-phosphate <-> ADP + H+ + D-Ribose 1,5-bisphosphate  (cytoplasm)
   Genes: WP_003134298.1 or Y7C_RS09960